Organism: Saccharomyces cerevisiae
Category: Metabolite Pathway / Metabolic

## Summary
The biosynthesis of cardiolipin (CL) begins in the endoplasmic reticulum. Glycerone phosphate interacts with an NADPH resulting in the release of NADP and glycerol 3-phosphate. Glycerol 3-phosphate reacts with glycerol-3-phosphate O-acyltransferase resulting in the release of 1-acyl-sn-glycerol 3-phosphate (lysophosphatidic acid or LysoPA). The resulting compound reacts with an acyl-CoA via lysophosphatidate acyltransferase, resulting in the release of a phosphatidic acid (PA or 1,2-diacyl-sn-glycerol 3-phosphate). Phosphatidic acid is transported to the mitochondrial outer membrane. Once in, it gets transported into the mitochondrial inner membrane. The phosphatidic acid reacts with cytidine triphosphate through a phosphatidate cytidyltransferase resulting in the release of a CDP-diacylglycerol (CDP-DG). The resulting compound reacts with a glycerol 3-phosphate through a CDP-diacylglycerol-glycerol-3-phosphate 3-phosphatidyltransferase resulting in the release of cytidine monophosphate and phosphatidylglycerophosphate (PGP). PGP reacts with phosphatidylglycerophosphatase GEP4 resulting in the release of phosphatidylglycerol (PG). PG reacts with a CDP-DG through a cardiolipin synthase resulting in the release of CL and cytidine monophosphate. Cardiolipin remodelling begins with the removal of an acyl chain to form 1-monolysocardiolipin (1-MLCL) via the lipase Cld1p. This is followed by the enzyme Taz1p transferring an acyl chain from a phospholipid (e.g. phosphatidylcholine) to reform cardiolipin.

## Reactions and transport
1. Hydrogen Ion + Glycerone phosphate + NADPH => NADP + Glycerol 3-phosphate
2. (2E)-Hexadecenoyl-CoA + Glycerol 3-phosphate => Coenzyme A + 1-palmitoylglycerol 3-phosphate; catalyst: Glycerol-3-phosphate O-acyltransferase (GPT2, SCT1)
3. Palmityl-CoA + 1-palmitoylglycerol 3-phosphate => Coenzyme A + PA(10:0/18:0); catalyst: oleoyl-CoA: lysophosphatidate acyltransferase (LOA1, ALE1, TGL4, SLC1, TGL5)
4. Transport: PA(10:0/18:0) [Mitochondrial Outer Membrane] => PA(10:0/18:0) [Inner Membrane]; transporter: Ups1/Mdm35p heterodimer (UPS1, MDM35)
5. Transport: PA(10:0/18:0) [Endoplasmic Reticulum] => PA(10:0/18:0) [Mitochondrial Outer Membrane]; transporter: ERMES COMPLEX (MMM1, MDM12, MDM10, MDM34)
6. Cytidine triphosphate + Hydrogen Ion + PA(10:0/18:0) => CDP-DG(10:0/18:0) + Pyrophosphate; catalyst: Phosphatidate cytidylyltransferase (CDS1, TAM41); EC 2.7.7.41
7. CDP-DG(10:0/18:0) + Glycerol 3-phosphate => Cytidine monophosphate + PGP(16:0/16:0) + Hydrogen Ion; catalyst: CDP-diacylglycerol--glycerol-3-phosphate 3-phosphatidyltransferase (PGS1); EC 2.7.8.5
8. Water + PGP(16:0/16:0) => PG(16:0/16:0) + Phosphate; catalyst: Phosphatidylglycerophosphatase GEP4, mitochondrial (GEP4); EC 3.1.3.27
9. CDP-DG(18:1(9Z)/22:1(9Z)) + PG(16:0/16:0) => Cytidine monophosphate + CL(10:0/18:0/18:1(9Z)/22:1(9Z)) + Hydrogen Ion; catalyst: Cardiolipin synthase (CMP-forming) (CRD1); EC 2.7.8.41
10. CL(10:0/18:0/18:1(9Z)/22:1(9Z)) => CL(10:0/18:0/18:1(9Z)/22:1(9Z)) (the change is not specified)
11. CL(10:0/18:0/18:1(9Z)/22:1(9Z)) => 1-MLCL(0:0/10:0/18:0/18:1(9Z)); catalyst: lipase Cldp1 (CENPK1137D_3078)
12. 1-MLCL(0:0/10:0/18:0/18:1(9Z)) => 2-MLCL(10:0/18:0/18:1(9Z)/0:0)
13. 2-MLCL(10:0/18:0/18:1(9Z)/0:0) => 2-MLCL(10:0/18:0/18:1(9Z)/0:0) (the change is not specified)
14. 2-MLCL(10:0/18:0/18:1(9Z)/0:0) => CL(10:0/18:0/18:1(9Z)/22:1(9Z)); catalyst: transacylase Taz1p (CENPK1137D_1833)

## Proteins
Glycerol-3-phosphate O-acyltransferase 2 (GPT2, P36148); Glycerol-3-phosphate O-acyltransferase 1 (SCT1, P32784); acyl-CoA:lyso-phospholipid acyltransferase (ALE1, Q08548); Probable 1-acyl-sn-glycerol-3-phosphate acyltransferase (SLC1, P33333); Lipase 4 (TGL4, P36165); Lysophosphatidic acid:oleoyl-CoA acyltransferase 1 (LOA1, Q06508); Lipase 5 (TGL5, Q12043); CDP-diacylglycerol--glycerol-3-phosphate 3-phosphatidyltransferase (PGS1, P25578); Phosphatidate cytidylyltransferase, mitochondrial (TAM41, P53230); Phosphatidylglycerophosphatase GEP4, mitochondrial (GEP4, P38812); Protein UPS1, mitochondrial (UPS1, Q05776); Mitochondrial distribution and morphology protein 34 (MDM34, P53083); Phosphatidate cytidylyltransferase (CDS1, P38221); Mitochondrial distribution and morphology protein 35 (MDM35, O60200); Maintenance of mitochondrial morphology protein 1 (MMM1, P41800); Mitochondrial distribution and morphology protein 10 (MDM10, P18409); Mitochondrial distribution and morphology protein 12 (MDM12, Q92328); Cardiolipin synthase (CMP-forming) (CRD1, Q07560); lipase Cldp1 (CENPK1137D_3078, N1P9W4); transacylase Taz1p (CENPK1137D_1833, N1NWI7)

## Metabolites
(2E)-Hexadecenoyl-CoA; 1-MLCL(0:0/10:0/18:0/18:1(9Z)); 1-palmitoylglycerol 3-phosphate; 2-MLCL(10:0/18:0/18:1(9Z)/0:0); CDP-DG(10:0/18:0); CDP-DG(18:1(9Z)/22:1(9Z)); CL(10:0/18:0/18:1(9Z)/22:1(9Z)); Coenzyme A; Cytidine monophosphate; Cytidine triphosphate; Glycerol 3-phosphate; Glycerone phosphate; Hydrogen Ion; NADP; NADPH; PA(10:0/18:0); PG(16:0/16:0); PGP(16:0/16:0); Palmityl-CoA; Phosphate; Pyrophosphate; Water

## References
PMID 8196651, PMID 7961476, PMID 15210723, PMID 7476212, PMID 8789261, PMID 9169874, PMID 11544256, PMID 8196765, PMID 24374639, PMID 7608137, PMID 1332308, PMID 8972579, PMID 8203164

Pathway: Cardiolipin Biosynthesis CL(10:0/18:0/18:1(9Z)/22:1(9Z)) (SMP0004853, PW005651)